One subsystem of Lactobacillus ruminis DSM 20403 = NBRC 102161 (Tjmoutinho/Lactobacillus), a genome-scale metabolic model of Ligilactobacillus ruminis DSM 20403 = NBRC 102161: 4 reactions and 2 genes.
The model file names no subsystems; reactions are grouped by the subsystem or pathway that their identifiers have in BiGG, VMH, KEGG or MetaCyc, so a group may be only a fragment of its pathway.

reaction | equation | compartment | EC | gene rule | PMID
2-amino-4-hydroxy-6-hydroxymethyl-7,8-dihydropteridine-diphosphate:4-aminobenzoate 2-amino-4-hydroxydihydropteridine-6-methenyltransferase | ABEE + 2-Amino-4-hydroxy-6-hydroxymethyl-7-8-dihydropteridinediphosphate => PPi + H+ + Dihydropteroate | cytosol | 2.5.1.15 | 1423798_._3_._peg_._599 | -
2-amino-4-hydroxy-6-hydroxymethyl-7,8-dihydropteridine:4-aminobenzoate 2-amino-4-hydroxydihydropteridine-6-methenyltransferase | ABEE + 6-hydroxymethyl dihydropterin <=> H2O + Dihydropteroate | cytosol | 2.5.1.15 | 1423798_._3_._peg_._599 | -
7,8-dihydropteroate:L-glutamate ligase (ADP-forming) | ATP + L-Glutamate + Dihydropteroate => ADP + Phosphate + H+ + Dihydrofolate | cytosol | 6.3.2.12, 6.3.2.17 | 1423798_._3_._peg_._1073 and 1423798_._3_._peg_._1073 | -
Tetrahydrofolate:L-glutamate gamma-ligase (ADP-forming) | ATP + L-Glutamate + Tetrahydrofolate => ADP + Phosphate + H+ + THF-L-glutamate | cytosol | 6.3.2.17 | 1423798_._3_._peg_._1073 and 1423798_._3_._peg_._1073 | -

Genes: 1423798_._3_._peg_._599, 1423798_._3_._peg_._1073

Subsystem: Folate biosynthesis